One subsystem of AGORA2 Pseudomonas fluorescens A506, a genome-scale metabolic model of Pseudomonas fluorescens A506, version 2.01: 3 reactions and 2 genes.
Reactions are grouped by the subsystem they have in other AGORA2 strains.

1. Dimethylallyltranstransferase, EC 2.5.1.1
   Dimethylallyl diphosphate + Isopentenyl diphosphate -> Geranyl diphosphate + Diphosphate  (cytoplasm)
   Genes: PFLA506_RS23520 and unknown genes

2. Geranyltranstransferase, EC 2.5.1.10
   Geranyl diphosphate + Isopentenyl diphosphate -> Farnesyl diphosphate + Diphosphate  (cytoplasm)
   Genes: unknown genes and PFLA506_RS23520

3. Farnesyltranstransferase (Trans, Trans, Cis-Geranylgeranyl Diphosphate-Generating), EC 2.5.1.-
   Farnesyl diphosphate + Isopentenyl diphosphate -> Diphosphate + trans,trans,cis-Geranylgeranyl diphosphate  (cytoplasm)
   Genes: PFLA506_RS06130

Genes: PFLA506_RS23520, PFLA506_RS06130

Subsystem: Cholesterol metabolism